The Consensus Genome-Scale Metabolic Model of Yeast (hongzhonglu/digital_cell_course): N-glycan biosynthesis
Organism: Saccharomyces cerevisiae S288C
8 reactions and 9 genes.

reaction | equation | compartment | EC | gene rule | PMID
r_0361: dolichyl-phosphate D-mannosyltransferase | dolichyl phosphate [cytoplasm] + GDP-alpha-D-mannose [cytoplasm] => dolichyl D-mannosyl phosphate [endoplasmic reticulum] + GDP [cytoplasm] + H+ [cytoplasm] | several | 2.4.1.83 | DPM1 | -
r_0362: dolichyl-phosphate-mannose--protein mannosyltransferase | dolichyl D-mannosyl phosphate => dolichyl phosphate + mannan | endoplasmic reticulum | 2.4.1.109 | (PMT2 and PMT1) or PMT5 or PMT4 or PMT3 | -
r_4313: Alpha-1,2-mannosyltransferase ALG9 (EC 2.4.1.259) (EC 2.4.1.261) (Asparagine-linked glycosylation protein 9) (Dol-P-Man:Man(6)GlcNAc(2)-PP-Dol alpha-1,2-mannosyltransferase) (Dol-P-Man:Man(8)GlcNAc(2)-PP-Dol alpha-1,2-mannosyltransferase) | dolichyl D-mannosyl phosphate + G10595 <=> dolichyl phosphate + G10596 | endoplasmic reticulum | 2.4.1.259, 2.4.1.261 | ALG9 | -
r_4314: Alpha-1,2-mannosyltransferase ALG9 (EC 2.4.1.259) (EC 2.4.1.261) (Asparagine-linked glycosylation protein 9) (Dol-P-Man:Man(6)GlcNAc(2)-PP-Dol alpha-1,2-mannosyltransferase) (Dol-P-Man:Man(8)GlcNAc(2)-PP-Dol alpha-1,2-mannosyltransferase) | dolichyl D-mannosyl phosphate + G10597 <=> dolichyl phosphate + G00007 | endoplasmic reticulum | 2.4.1.259, 2.4.1.261 | ALG9 | -
r_4165: Glucosidase 2 subunit alpha (EC 3.2.1.84) (Alpha-glucosidase II subunit alpha) (Glucosidase II subunit alpha) (Reversal of TOR2 lethality protein 2) | H2O + G00171 <=> D-glucose + G00010 | endoplasmic reticulum | 3.2.1.84 | ROT2 | -
r_4166: Glucosidase 2 subunit alpha (EC 3.2.1.84) (Alpha-glucosidase II subunit alpha) (Glucosidase II subunit alpha) (Reversal of TOR2 lethality protein 2) | H2O + G00010 <=> D-glucose + G00011 | endoplasmic reticulum | 3.2.1.84 | ROT2 | -
r_4243: Alpha-1,3/1,6-mannosyltransferase ALG2 (EC 2.4.1.132) (EC 2.4.1.257) (Asparagine-linked glycosylation protein 2) (GDP-Man:Man(1)GlcNAc(2)-PP-Dol alpha-1,3-mannosyltransferase) (GDP-Man:Man(1)GlcNAc(2)-PP-dolichol mannosyltransferase) (GDP-Man:Man(2)GlcNAc(2)-PP-Dol alpha-1,6-mannosyltransferase) | GDP-alpha-D-mannose + G00003 <=> H+ + GDP + G00004 | endoplasmic reticulum | 2.4.1.132, 2.4.1.257 | ALG2 | -
r_4244: GDP-D-mannose:D-Man-alpha-(1->3)-D-Man-beta-(1->4)-D-GlcNAc-beta-(1->4)-D-GlcNAc-diphosphodolichol alpha-6-mannosyltransferase | GDP-alpha-D-mannose + G00004 <=> H+ + GDP + G00005 | endoplasmic reticulum | 2.4.1.132, 2.4.1.257 | ALG2 | -

Genes: DPM1, PMT2, PMT1, PMT5, PMT4, PMT3, ROT2, ALG2, ALG9